De Novo Triacylglycerol Biosynthesis TG(21:0/12:0/13:0) (SMP0108351, PW109393)

Organism: Bos taurus
Category: Metabolite Pathway / Metabolic
Propagated by homology from SMP0026324

Summary:
A triglyceride (TG, triacylglycerol, TAG, or triacylglyceride) is an ester derived from glycerol and three fatty acids. Triglycerides are the main constituents of body fat in humans and other animals, as well as vegetable fat. They are also present in the blood to enable the bidirectional transference of adipose fat and blood glucose from the liver, and are a major component of human skin oils (Wikipedia). De novo biosynthesis of triglycerides is also known as the phosphatidic acid pathway, and it is mainly associated with the liver and adipose tissue. All membrane-localized enzymes are coloured dark green in the image. First, dihydroxyacetone phosphate (or glycerone phosphate) from glycolysis is used by the cytosolic enzyme glycerol-3-phosphate dehydrogenase [NAD(+)] to synthesize sn-glycerol 3-phosphate. Second, the mitochondrial outer membrane enzyme glycerol-3-phosphate acyltransferase esterifies an acyl-group to the sn-1 position of sn-glycerol 3-phosphate to form 1-acyl-sn-glycerol 3-phosphate (lysophosphatidic acid or LPA). The next three steps are localized to the endoplasmic reticulum membrane. The enzyme 1-acyl-sn-glycerol-3-phosphate acyltransferase converts LPA into phosphatidic acid (1,2-diacyl-sn-glycerol 3-phosphate) by esterifying an acyl-group to the sn-2 position of the glycerol backbone. Next, magnesium-dependent phosphatidate phosphatase catalyzes the conversion of phosphatidic acid into diacylglycerol. Last, the enzyme diacylglycerol O-acyltransferase synthesizes triacylglycerol from diacylglycerol and a fatty acyl-CoA.

Reactions and transport:
1. NADH + Dihydroxyacetone phosphate + Hydrogen Ion => NAD + Glycerol 3-phosphate; catalysed by Glycerol-3-phosphate dehydrogenase [NAD(+)], cytoplasmic (GPD1)
2. Heneicosanoyl-CoA + Glycerol 3-phosphate => Coenzyme A + LPA(21:0/0:0); catalysed by Dihydroxyacetone phosphate acyltransferase (GNPAT)
3. Transport: LPA(21:0/0:0) [Mitochondrial Outer Membrane] => LPA(21:0/0:0) [Endoplasmic Reticulum Membrane]
4. LPA(21:0/0:0) + Lauroyl-CoA => Coenzyme A + PA(21:0/12:0); catalysed by 1-acyl-sn-glycerol-3-phosphate acyltransferase alpha (AGPAT1)
5. Water + PA(21:0/12:0) => DG(21:0/12:0/0:0) + Phosphate; catalysed by Lipin 1 (LPIN1)
6. DG(21:0/12:0/0:0) + Tridecanoyl-CoA => Coenzyme A + TG(21:0/12:0/13:0); catalysed by Diacylglycerol O-acyltransferase 1 (DGAT1)

Linked pathways:
Glycolysis via Dihydroxyacetone phosphate

Proteins:
Glycerol-3-phosphate dehydrogenase [NAD(+)], cytoplasmic (GPD1, Q5EA88); Dihydroxyacetone phosphate acyltransferase (GNPAT, A4IF87); Lipin 1 (LPIN1, E1BPE8); Diacylglycerol O-acyltransferase 1 (DGAT1, Q8MK44); 1-acyl-sn-glycerol-3-phosphate acyltransferase alpha (AGPAT1, Q95JH2)

Metabolites:
Coenzyme A; DG(21:0/12:0/0:0); Dihydroxyacetone phosphate; Glycerol 3-phosphate; Heneicosanoyl-CoA; Hydrogen Ion; LPA(21:0/0:0); Lauroyl-CoA; NAD; NADH; PA(21:0/12:0); Phosphate; TG(21:0/12:0/13:0); Tridecanoyl-CoA; Water

References:
PMID 8944226, PMID 16305752, PMID 11860120, PMID 19393038, PMID 11827942, PMID 12077321